KBase model GCF_000277125.1: genome-scale metabolic model of Mycobacterium intracellulare ATCC 13950

The model has 1204 reactions, 1086 metabolites and 1060 genes. Metabolites by compartment: cytosol 1015, extracellular space 71.
The model file names no subsystems; reactions are grouped by the subsystem or pathway that their identifiers have in BiGG, VMH, KEGG or MetaCyc, so a group may be only a fragment of its pathway.

Subsystems (reactions, genes):
- Reactions with no subsystem: 256, 340
- Glycerophospholipid metabolism: 92, 19
- Exchange and demand reactions: 74, 0
- Purine metabolism: 49, 47
- Transport: 47, 38
- Porphyrin and chlorophyll metabolism: 37, 27
- Fatty acid biosynthesis: 36, 104
- Pyrimidine metabolism: 31, 32
- Valine, leucine and isoleucine degradation: 24, 88
- Arginine and proline metabolism: 22, 36
- Glycine, serine and threonine metabolism: 21, 32
- Transport, Inner Membrane: 20, 19
- Glycolysis / Gluconeogenesis: 19, 48
- Phenylalanine, tyrosine and tryptophan biosynthesis: 19, 17
- Cysteine and methionine metabolism: 17, 17
- Fatty acid elongation: 17, 69
- Ubiquinone and other terpenoid-quinone biosynthesis: 16, 15
- Alanine, aspartate and glutamate metabolism: 16, 18
- Pentose phosphate pathway: 14, 16
- Folate biosynthesis: 13, 9
- Inorganic Ion Transport and Metabolism: 13, 22
- Starch and sucrose metabolism: 13, 9
- Terpenoid backbone biosynthesis: 13, 9
- Oxidative Phosphorylation: 12, 30
- Nicotinate and nicotinamide metabolism: 12, 14
- Pyruvate metabolism: 11, 15
- Citrate cycle (TCA cycle): 11, 10
- Pantothenate and CoA biosynthesis: 11, 11
- Histidine metabolism: 11, 33
- Amino sugar and nucleotide sugar metabolism: 10, 11
- Propanoate metabolism: 10, 10
- Glyoxylate and dicarboxylate metabolism: 10, 31
- Riboflavin metabolism: 9, 5
- Valine, leucine and isoleucine biosynthesis: 9, 7
- Benzoate degradation: 8, 10
- Lysine biosynthesis: 8, 5
- Peptidoglycan biosynthesis: 7, 4
- Fructose and mannose metabolism: 7, 10
- Streptomycin biosynthesis: 7, 11
- Nitrogen metabolism: 7, 9
- Fatty Acid Degradation: 7, 88
- Phenylalanine metabolism: 7, 8
- beta-Alanine metabolism: 6, 68
- Vitamin B6 metabolism: 6, 7
- Thiamine metabolism: 6, 5
- One carbon pool by folate: 6, 4
- Cofactor and Prosthetic Group Biosynthesis: 5, 10
- Sulfur metabolism: 5, 6
- Galactose metabolism: 5, 8
- Pentose and glucuronate interconversions: 4, 4
- Alternate Carbon Metabolism: 4, 2
- Lysine degradation: 3, 52
- Carotenoid biosynthesis: 3, 1
- Methane metabolism: 3, 4
- Tyrosine metabolism: 3, 2
- Taurine and hypotaurine metabolism: 3, 3
- Inositol phosphate metabolism: 3, 3
- Carbon fixation in photosynthetic organisms: 3, 4
- Synthesis and degradation of ketone bodies: 3, 4
- Citric Acid Cycle: 3, 7
- D-Glutamine and D-glutamate metabolism: 3, 3
- Glutathione metabolism: 3, 7
- Biotin metabolism: 3, 3
- Glycerolipid metabolism: 3, 32
- Cysteine Metabolism: 2, 3
- Transport, Outer Membrane Porin: 2, 3
- superpathway of chorismate metabolism: 2, 1
- adenosylcobalamin biosynthesis II (aerobic): 2, 2
- D-Alanine metabolism: 2, 1
- aerobic respiration I (cytochrome c): 2, 12
- long-chain fatty acid activation: 2, 56
- Biosynthesis of siderophore group nonribosomal peptides: 1, 3
- (aminomethyl)phosphonate degradation: 1, 1
- Methionine Metabolism: 1, 1
- Transport, Vacuolar: 1, 0
- Purine and Pyrimidine Biosynthesis: 1, 1
- Transport, extracellular: 1, 1
- Cyanoamino acid metabolism: 1, 2
- Vitamin B12 metabolism: 1, 1
- Teichoic acid biosynthesis: 1, 1
- superpathway of phospholipid biosynthesis I (bacteria): 1, 2
- Peptidoglycan Metabolism: 1, 1
- Lipopolysaccharide biosynthesis: 1, 1
- L-idonate degradation: 1, 1
- superoxide radicals degradation: 1, 2
- TCA cycle VII (acetate-producers): 1, 1
- Oxidoreduction of electron transfer metabolites: 1, 15
- Alanine and Aspartate Metabolism: 1, 1
- Lipids: 1, 14
- heterolactic fermentation: 1, 2
- ATP biosynthesis: 1, 6
- Butanoate metabolism: 1, 56
- acetoin degradation: 1, 2
- ophiobolin F biosynthesis: 1, 1
- enterobacterial common antigen biosynthesis: 1, 1
- L-carnitine degradation I: 1, 2
- Quinone Biosynthesis: 1, 1
- L-methionine salvage from L-homocysteine: 1, 1
- pyruvate fermentation to hexanol (engineered): 1, 14
- L-valine degradation I: 1, 1
- Valine, leucine, and isoleucine metabolism: 1, 5
- Central Metabolism: 1, 2
- Carbon fixation pathways in prokaryotes: 1, 6
- superpathway of cytosolic glycolysis (plants), pyruvate dehydrogenase and TCA cycle: 1, 1
- Channel-type facilitator: 1, 3
- trehalose biosynthesis I: 1, 1
- Nucleotide Metabolism: 1, 1
- arsenic detoxification (mammals): 1, 1
- Aminobenzoate degradation: 1, 1
- superpathway of histidine, purine, and pyrimidine biosynthesis: 1, 1
- Respiration: 1, 2
- sedoheptulose bisphosphate bypass: 1, 1
- pyruvate fermentation to ethanol II: 1, 1
- Alternate Carbon: 1, 1
- superpathway of purine nucleotides de novo biosynthesis II: 1, 1
- pentose phosphate pathway (oxidative branch) I: 1, 2
- Fatty acid activation: 1, 56
- Fatty acid synthesis: 1, 0
- Toluene degradation: 1, 0
- poly(ribitol phosphate) wall teichoic acid biosynthesis I (B. subtilis): 1, 0
- Threonine and Lysine Metabolism: 1, 0
- L-lysine biosynthesis I: 1, 0

Biomass reaction GramPositiveBiomass auto biomass: 41.2914 ATP + 0.00793966 NAD + 0.00793966 NADP + 0.00793966 CoA + 0.00793966 FAD + 0.00793966 Pyridoxal phosphate + 0.00793966 S-Adenosyl-L-methionine + 0.261005 L-Glutamate + 0.00793966 Heme + 0.00793966 Mn2+ + 0.409331 Glycine + 0.00793966 Zn2+ + 0.267561 L-Alanine + 0.0424026 GTP + 0.323695 L-Lysine + 0.148326 L-Aspartate + 0.00793966 GSH + 0.00793966 Sulfate + 0.193398 L-Arginine + 0.0261242 CTP + 0.261005 L-Glutamine + 0.216753 L-Serine + 0.00793966 TPP + 0.00793966 Cu2+ + 0.113498 L-Methionine + 0.0282247 UTP + 0.00793966 Ca2+ + 0.0544956 L-Tryptophan + 0.176189 L-Phenylalanine + 41.257 H+ + 0.11104 L-Tyrosine + 0.056954 L-Cysteine + 0.00793966 Tetrahydrofolate + 0.00793966 Cl- + 0.34746 L-Leucine + 0.00857101 dATP + 0.00793966 Putrescine + 0.0819482 L-Histidine + 0.161028 L-Proline + 0.148326 L-Asparagine + 0.00793966 Co2+ + 0.307716 L-Valine + 0.186842 L-Threonine + 0.00793966 Calomide + 0.00793966 10-Formyltetrahydrofolate + 0.00793966 K+ + 0.00793966 Riboflavin + 0.0182974 dGTP + 0.00793966 Mg + 0.00793966 Spermidine + 0.270429 L-Isoleucine + 0.00793966 5-Methyltetrahydrofolate + 0.0182974 dCTP + 0.00857101 TTP + 0.00793966 Siroheme + 0.00180606 Bactoprenyl diphosphate + 0.00793966 Fe2+ + 0.00793966 fe3 + 0.00180606 tcam + 0.00793966 ACP + 0.00793966 2-Demethylmenaquinone 8 + 0.00793966 Menaquinone 8 + 0.00858713 phosphatidylethanolamine dioctadecanoyl + 0.00858713 Phosphatidylglycerol dioctadecanoyl + 0.00793966 Ubiquinone-8 + 0.00180606 Peptidoglycan polymer (n subunits) + 0.00180606 glycerol teichoic acid (n=45), linked, unsubstituted + 0.00180606 glycerol teichoic acid (n=45), linked, D-ala substituted + 0.00180606 glycerol teichoic acid (n=45), linked, glucose substituted + 0.00858713 Diisoheptadecanoylphosphatidylethanolamine + 0.00858713 Dianteisoheptadecanoylphosphatidylethanolamine + 0.00858713 Diisoheptadecanoylphosphatidylglycerol + 0.00858713 Dianteisoheptadecanoylphosphatidylglycerol + 0.00180606 Stearoyllipoteichoic acid (n=24), linked, unsubstituted + 0.00180606 Isoheptadecanoyllipoteichoic acid (n=24), linked, unsubstituted + 0.00180606 Anteisoheptadecanoyllipoteichoic acid (n=24), linked, unsubstituted + 0.00180606 Stearoyllipoteichoic acid (n=24), linked, glucose substituted + 0.00180606 Isoheptadecanoyllipoteichoic acid (n=24), linked, glucose substituted + 0.00180606 Anteisoheptadecanoyllipoteichoic acid (n=24), linked, glucose substituted + 0.00180606 Stearoyllipoteichoic acid (n=24), linked, N-acetyl-D-glucosamine + 0.00180606 Isoheptadecanoyllipoteichoic acid (n=24), linked, N-acetyl-D-glucosamine + 0.00180606 Anteisoheptadecanoyllipoteichoic acid (n=24), linked, N-acetyl-D-glucosamine + 0.00180606 Stearoyllipoteichoic acid (n=24), linked, D-alanine substituted + 0.00180606 Isoheptadecanoyllipoteichoic acid (n=24), linked, D-alanine substituted + 0.00180606 Anteisoheptadecanoyllipoteichoic acid (n=24), linked, D-alanine substituted + 0.00858713 Stearoylcardiolipin (B. subtilis) + 0.00858713 Isoheptadecanoylcardiolipin (B. subtilis) + 0.00858713 Anteisoheptadecanoylcardiolipin (B. subtilis) + Protein biosynthesis + DNA replication + RNA transcription => 45.354 H2O + 41.257 ADP + 41.2491 Phosphate + 0.184883 PPi + 0.00793966 Dimethylbenzimidazole + 0.00793966 Cobinamide + Biomass + 0.00793966 apo-ACP + 0.00722423 Peptidoglycan polymer (n-1 subunits)